Transport, endoplasmic reticular in Homo sapiens
Subsystem of MCF7_ecModel (SysBioChalmers/EnzymeConstrained_humanModels), a genome-scale metabolic model of Homo sapiens. It holds 36 reactions and 6 genes.

- O2 [cytosol] => O2 [endoplasmic reticulum]. HMR_4894, no gene assigned.
- ADP [endoplasmic reticulum] + ATP [cytosol] => ADP [cytosol] + ATP [endoplasmic reticulum]. HMR_4906, no gene assigned.
- PPi [cytosol] => PPi [endoplasmic reticulum]. HMR_5347, no gene assigned.
- NADP+ [endoplasmic reticulum] => NADP+ [cytosol]. HMR_7778, no gene assigned.
- NADPH [cytosol] => NADPH [endoplasmic reticulum]. HMR_7780, no gene assigned.
- O2 [endoplasmic reticulum] => O2 [cytosol]. (reversible), no gene assigned.
- PPi [endoplasmic reticulum] => PPi [cytosol]. (reversible), no gene assigned.
- 7alpha,12alpha-dihydroxycholest-4-en-3-one [cytosol] => 7alpha,12alpha-dihydroxycholest-4-en-3-one [endoplasmic reticulum]. HMR_1593, no gene assigned.
- 7alpha,12alpha-dihydroxycholest-4-en-3-one [endoplasmic reticulum] => 7alpha,12alpha-dihydroxycholest-4-en-3-one [cytosol]. (reversible), no gene assigned.
- bilirubin [cytosol] => bilirubin [endoplasmic reticulum]. HMR_4765, no gene assigned.
- bilirubin [endoplasmic reticulum] => bilirubin [cytosol]. (reversible), no gene assigned.
- UDP-glucuronate [cytosol] + UMP [endoplasmic reticulum] => UDP-glucuronate [endoplasmic reticulum] + UMP [cytosol]. HMR_4880, encoded by SLC35D1.
- UDP-glucuronate [endoplasmic reticulum] + UMP [cytosol] => UDP-glucuronate [cytosol] + UMP [endoplasmic reticulum]. (reversible), encoded by SLC35D1.
- formate [cytosol] => formate [endoplasmic reticulum]. HMR_4942, encoded by SLC19A1.
- formate [endoplasmic reticulum] => formate [cytosol]. (reversible), encoded by SLC19A1.
- glucose [cytosol] => glucose [endoplasmic reticulum]. HMR_5027, encoded by SLC2A1.
- glucose [endoplasmic reticulum] => glucose [cytosol]. (reversible), encoded by SLC2A1.
- glucose-6-phosphate [cytosol] + Pi [endoplasmic reticulum] => glucose-6-phosphate [endoplasmic reticulum] + Pi [cytosol]. HMR_6386, encoded by SLC37A4.
- glucose-6-phosphate [endoplasmic reticulum] + 8.34168e-08 prot_P06744 [extracellular] => glucose-6-phosphate [cytosol]. (reversible) (No1), encoded by GPI.
- glucose-6-phosphate [cytosol] + 8.34168e-08 prot_P06744 [extracellular] => glucose-6-phosphate [endoplasmic reticulum]. (No1), encoded by GPI.
- retinol [cytosol] => retinol [endoplasmic reticulum]. HMR 6629, no gene assigned.
- retinol [endoplasmic reticulum] => retinol [cytosol]. (reversible), no gene assigned.
- estradiol-17beta 3-glucuronide [cytosol] => estradiol-17beta 3-glucuronide [endoplasmic reticulum]. HMR_7649, encoded by SLCO4A1.
- estradiol-17beta 3-glucuronide [endoplasmic reticulum] => estradiol-17beta 3-glucuronide [cytosol]. (reversible), encoded by SLCO4A1.
- estrone-glucuronide [cytosol] => estrone-glucuronide [endoplasmic reticulum]. HMR_7963, no gene assigned.
- estrone-glucuronide [endoplasmic reticulum] => estrone-glucuronide [cytosol]. (reversible), no gene assigned.
- androsterone-glucuronide [cytosol] => androsterone-glucuronide [endoplasmic reticulum]. HMR_7966, no gene assigned.
- androsterone-glucuronide [endoplasmic reticulum] => androsterone-glucuronide [cytosol]. (reversible), no gene assigned.
- 5alpha-dihydrotestosterone-glucuronide [cytosol] => 5alpha-dihydrotestosterone-glucuronide [endoplasmic reticulum]. HMR_7989, no gene assigned.
- 5alpha-dihydrotestosterone-glucuronide [endoplasmic reticulum] => 5alpha-dihydrotestosterone-glucuronide [cytosol]. (reversible), no gene assigned.
- testosterone glucuronide [cytosol] => testosterone glucuronide [endoplasmic reticulum]. HMR_8851, no gene assigned.
- testosterone glucuronide [endoplasmic reticulum] => testosterone glucuronide [cytosol]. (reversible), no gene assigned.
- leukotriene B4 [cytosol] => leukotriene B4 [endoplasmic reticulum]. HMR_8915, no gene assigned.
- leukotriene B4 [endoplasmic reticulum] => leukotriene B4 [cytosol]. (reversible), no gene assigned.
- cholesterol-ester pool [cytosol] => cholesterol-ester pool [endoplasmic reticulum]. HMR 0020, no gene assigned.
- cholesterol-ester pool [endoplasmic reticulum] => cholesterol-ester pool [cytosol]. (reversible), no gene assigned.

Genes: SLC35D1, SLC19A1, SLC2A1, SLC37A4, SLCO4A1, GPI